Lactobacillus reuteri strain 121 (Tjmoutinho/Lactobacillus): Histidine metabolism
Organism: Limosilactobacillus reuteri
5 reactions and 5 genes.
The model file names no subsystems; reactions are grouped by the subsystem or pathway that their identifiers have in BiGG, VMH, KEGG or MetaCyc, so a group may be only a fragment of its pathway.

1. beta-Alanyl-N(pai)-methyl-L-histidine hydrolase (rxn02353_c), EC 3.4.13.20, 3.4.13.5
   H2O + Anserine ⇌ beta-Alanine + 1-Methylhistidine  (cytosol)
   Genes: 1598_._276_._peg_._1006

2. N-Formyl-L-aspartate amidohydrolase (rxn00376_c), EC 3.5.1.15, 3.5.1.8
   H2O + N-Formyl-L-aspartate ⇌ L-Aspartate + Formate  (cytosol)
   Genes: 1598_._276_._peg_._2180

3. N-Formimino-L-glutamate formiminohydrolase (rxn01639_c), EC 3.5.3.8
   L-Glutamate + Formamide → H2O + N-Formimino-L-glutamate  (cytosol)
   Genes: 1598_._276_._peg_._1475

4. 5-Formiminotetrahydrofolate:L-glutamate N-formiminotransferase (rxn01641_c), EC 2.1.2.5
   L-Glutamate + 5-Formiminotetrahydrofolate ⇌ Tetrahydrofolate + N-Formimino-L-glutamate  (cytosol)
   Genes: 1598_._276_._peg_._392

5. D-erythro-1-(Imidazol-4-yl)glycerol 3-phosphate hydro-lyase (rxn02473_c), EC 4.2.1.19
   D-erythro-imidazol-glycerol-phosphate → H2O + imidazole acetol-phosphate  (cytosol)
   Genes: 1598_._276_._peg_._2021